GCM_P1_P3 (itsamit/GCM): Retinol metabolism
Organism: an organism or community that the file does not name
8 reactions and 5 genes.
The model file names no subsystems; reactions are grouped by the subsystem or pathway that their identifiers have in BiGG, VMH, KEGG or MetaCyc, so a group may be only a fragment of its pathway.

reaction | equation | compartment | EC | gene rule | PMID
rxn01701_c0ml: Palmitoyl-CoA:retinol O-acyltransferase | Palmitoyl-CoA + Retinol ⇌ Retinol palmitate + CoA | c0ml | 2.3.1.76 | fig|6666666.1000594.peg.691 | -
rxn06160_c0ml: Acyl-CoA:retinol O-acyltransferase | Acyl-CoA + Retinol ⇌ Retinyl ester + CoA + H+ | c0ml | 2.3.1.76 | fig|6666666.1000594.peg.691 | -
rxn01530_c0ml: Retinol:NAD+ oxidoreductase | NAD + Retinol ⇌ Retinal + NADH + H+ | c0ml | 1.1.1.1, 1.1.1.105 | fig|6666666.1000594.peg.1047 or fig|6666666.1000594.peg.922 | -
rxn11892_c0ml: Palmitoyl-CoA:retinol O-acyltransferase | 11-cis-Retinol + Palmitoyl-CoA ⇌ 11-cis-Retinyl palmitate + CoA | c0ml | 2.3.1.76 | fig|6666666.1000594.peg.691 | -
rxn01701_c0csp: Palmitoyl-CoA:retinol O-acyltransferase | Palmitoyl-CoA + Retinol ⇌ Retinol palmitate + CoA | c0csp | 2.3.1.76 | fig|6666666.1000126.peg.1850 | -
rxn06160_c0csp: Acyl-CoA:retinol O-acyltransferase | Acyl-CoA + Retinol ⇌ Retinyl ester + CoA + H+ | c0csp | 2.3.1.76 | fig|6666666.1000126.peg.1850 | -
rxn01530_c0csp: Retinol:NAD+ oxidoreductase | NAD + Retinol ⇌ Retinal + NADH + H+ | c0csp | 1.1.1.1, 1.1.1.105 | fig|6666666.1000126.peg.149 | -
rxn11892_c0csp: Palmitoyl-CoA:retinol O-acyltransferase | 11-cis-Retinol + Palmitoyl-CoA ⇌ 11-cis-Retinyl palmitate + CoA | c0csp | 2.3.1.76 | fig|6666666.1000126.peg.1850 | -

Genes: fig|6666666.1000594.peg.691, fig|6666666.1000594.peg.1047, fig|6666666.1000594.peg.922, fig|6666666.1000126.peg.1850, fig|6666666.1000126.peg.149